# Biosynthesis of amino acids - Alteromonas sp. I4
KEGG pathway alto01230
Organism: Alteromonas sp. I4 (Prokaryotes > Bacteria > other Gammaproteobacteria > Alteromonas)
Derived from the reference map by orthology, which does not show that the pathway is active here.
Only part of this genome's gene assignments is listed here.
Class: Pathway map

This map presents a modular architecture of the biosynthesis pathways of twenty amino acids, which may be viewed as consisting of the core part and its extensions. The core part is the KEGG module for conversion of three-carbon compounds from glyceraldehyde-3P to pyruvate, together with the pathways around serine and glycine. This KEGG module is the most conserved one in the KEGG MODULE database and is found in almost all the completely sequenced genomes. The extensions are the pathways containing the reaction modules RM001, RM033, RM032, and RM002 for biosynthesis of branched-chain amino acids (left) and basic amino acids (bottom), and the pathways for biosynthesis of histidine and aromatic amino acids (top right). It is interesting to note that the so-called essential amino acids that cannot be synthesized in human and other organisms generally appear in these extensions. Furthermore, the bottom extension of basic amino acids appears to be most divergent containing multiple pathways for lysine biosynthesis and multiple gene sets for arginine biosynthesis.

Valine/isoleucine biosynthesis, pyruvate => valine / 2-oxobutanoate => isoleucine (module M00019, complete in this genome)
(1) Pyruvate => (S)-2-Acetolactate. (S)-2-Acetolactate + CO2 <=> 2 Pyruvate (R00226, EC 2.2.1.6). Catalysed by acetolactate synthase I/II/III large subunit: ilvB-1 (AltI4_03990); acetolactate synthase I/III small subunit: ilvH (AltI4_04000).
(2) (S)-2-Acetolactate <=> 3-Hydroxy-3-methyl-2-oxobutanoic acid (R05071, EC 1.1.1.86). Catalysed by ketol-acid reductoisomerase: ilvC (AltI4_43750).
(3) 3-Hydroxy-3-methyl-2-oxobutanoic acid => (R)-2,3-Dihydroxy-3-methylbutanoate. (R)-2,3-Dihydroxy-3-methylbutanoate + NADP+ <=> 3-Hydroxy-3-methyl-2-oxobutanoic acid + NADPH + H+ (R04440, EC 1.1.1.86). Catalysed by ketol-acid reductoisomerase: ilvC.
* Alternative to steps 2-3: (S)-2-Acetolactate => (R)-2,3-Dihydroxy-3-methylbutanoate. (R)-2,3-Dihydroxy-3-methylbutanoate + NADP+ <=> (S)-2-Acetolactate + NADPH + H+ (R04439, EC 1.1.1.86). Catalysed by ketol-acid reductoisomerase: ilvC.
(4) (R)-2,3-Dihydroxy-3-methylbutanoate => 3-Methyl-2-oxobutanoic acid. (R)-2,3-Dihydroxy-3-methylbutanoate <=> 3-Methyl-2-oxobutanoic acid + H2O (R04441, EC 4.2.1.9). Catalysed by dihydroxy-acid dehydratase: ilvD (AltI4_43710).
(5) 3-Methyl-2-oxobutanoic acid <=> L-Valine. L-Valine + 2-Oxoglutarate <=> 3-Methyl-2-oxobutanoic acid + L-Glutamate (R01214, EC 2.6.1.42). Catalysed by branched-chain amino acid aminotransferase: ilvE2 (AltI4_24240), ilvE (AltI4_43720).
(6) New starting compound: 2-Oxobutanoate => (S)-2-Aceto-2-hydroxybutanoate. Pyruvate + 2-Oxobutanoate <=> (S)-2-Aceto-2-hydroxybutanoate + CO2 (R08648, EC 2.2.1.6). Catalysed by acetolactate synthase I/II/III large subunit: ilvB-1; acetolactate synthase I/III small subunit: ilvH.
(7) (S)-2-Aceto-2-hydroxybutanoate <=> (R)-3-Hydroxy-3-methyl-2-oxopentanoate (R05069, EC 1.1.1.86). Catalysed by ketol-acid reductoisomerase: ilvC.
(8) (R)-3-Hydroxy-3-methyl-2-oxopentanoate => (R)-2,3-Dihydroxy-3-methylpentanoate. (R)-2,3-Dihydroxy-3-methylpentanoate + NADP+ <=> (R)-3-Hydroxy-3-methyl-2-oxopentanoate + NADPH + H+ (R05068, EC 1.1.1.86). Catalysed by ketol-acid reductoisomerase: ilvC.
(9) (R)-2,3-Dihydroxy-3-methylpentanoate => (S)-3-Methyl-2-oxopentanoic acid. (R)-2,3-Dihydroxy-3-methylpentanoate <=> (S)-3-Methyl-2-oxopentanoic acid + H2O (R05070, EC 4.2.1.9). Catalysed by dihydroxy-acid dehydratase: ilvD.
(10) (S)-3-Methyl-2-oxopentanoic acid <=> L-Isoleucine. L-Isoleucine + 2-Oxoglutarate <=> (S)-3-Methyl-2-oxopentanoic acid + L-Glutamate (R02199, EC 2.6.1.42). Catalysed by branched-chain amino acid aminotransferase: ilvE2, ilvE.

Lysine biosynthesis, succinyl-DAP pathway, aspartate => lysine (module M00016, complete in this genome)
(1) L-Aspartate => 4-Phospho-L-aspartate. ATP + L-Aspartate <=> ADP + 4-Phospho-L-aspartate (R00480, EC 2.7.2.4). Catalysed by bifunctional aspartokinase / homoserine dehydrogenase 1: thrA (AltI4_10330).
(2) 4-Phospho-L-aspartate => L-Aspartate 4-semialdehyde. L-Aspartate 4-semialdehyde + Orthophosphate + NADP+ <=> 4-Phospho-L-aspartate + NADPH + H+ (R02291, EC 1.2.1.11). Catalysed by aspartate-semialdehyde dehydrogenase: asd (AltI4_16470), asd-1 (AltI4_41880).
(3) L-Aspartate 4-semialdehyde => (2S,4S)-4-Hydroxy-2,3,4,5-tetrahydrodipicolinate. L-Aspartate 4-semialdehyde + Pyruvate <=> (2S,4S)-4-Hydroxy-2,3,4,5-tetrahydrodipicolinate + H2O (R10147, EC 4.3.3.7). Catalysed by 4-hydroxy-tetrahydrodipicolinate synthase: dapA_2 (AltI4_22860).
(4) (2S,4S)-4-Hydroxy-2,3,4,5-tetrahydrodipicolinate => 2,3,4,5-Tetrahydrodipicolinate. 2,3,4,5-Tetrahydrodipicolinate + NAD+ + H2O <=> (2S,4S)-4-Hydroxy-2,3,4,5-tetrahydrodipicolinate + NADH + H+ (R04198, EC 1.17.1.8). Catalysed by 4-hydroxy-tetrahydrodipicolinate reductase: dapB (AltI4_15010). Alternatively: 2,3,4,5-Tetrahydrodipicolinate + NADP+ + H2O <=> (2S,4S)-4-Hydroxy-2,3,4,5-tetrahydrodipicolinate + NADPH + H+ (R04199, EC 1.17.1.8). Catalysed by 4-hydroxy-tetrahydrodipicolinate reductase: dapB.
(5) 2,3,4,5-Tetrahydrodipicolinate => N-Succinyl-2-L-amino-6-oxoheptanedioate. Succinyl-CoA + 2,3,4,5-Tetrahydrodipicolinate + H2O <=> CoA + N-Succinyl-2-L-amino-6-oxoheptanedioate (R04365, EC 2.3.1.117). Catalysed by 2,3,4,5-tetrahydropyridine-2,6-dicarboxylate N-succinyltransferase: dapD (AltI4_30860).
(6) N-Succinyl-2-L-amino-6-oxoheptanedioate => N-Succinyl-LL-2,6-diaminoheptanedioate. N-Succinyl-LL-2,6-diaminoheptanedioate + 2-Oxoglutarate <=> N-Succinyl-2-L-amino-6-oxoheptanedioate + L-Glutamate (R04475, EC 2.6.1.17). Catalysed by acetylornithine/N-succinyldiaminopimelate aminotransferase: argD (AltI4_03400).
(7) N-Succinyl-LL-2,6-diaminoheptanedioate => LL-2,6-Diaminoheptanedioate. N-Succinyl-LL-2,6-diaminoheptanedioate + H2O <=> Succinate + LL-2,6-Diaminoheptanedioate (R02734, EC 3.5.1.18). Catalysed by succinyl-diaminopimelate desuccinylase: dapE (AltI4_27180).
(8) LL-2,6-Diaminoheptanedioate <=> meso-2,6-Diaminoheptanedioate (R02735, EC 5.1.1.7). Catalysed by diaminopimelate epimerase: dapF (AltI4_40620).
(9) meso-2,6-Diaminoheptanedioate => L-Lysine. meso-2,6-Diaminoheptanedioate <=> L-Lysine + CO2 (R00451, EC 4.1.1.20). Catalysed by diaminopimelate decarboxylase: lysA (AltI4_40610).

Histidine biosynthesis, PRPP => histidine (module M00026, complete in this genome)
(1) 5-Phospho-alpha-D-ribose 1-diphosphate => 1-(5-Phospho-D-ribosyl)-ATP. 1-(5-Phospho-D-ribosyl)-ATP + Diphosphate <=> ATP + 5-Phospho-alpha-D-ribose 1-diphosphate (R01071, EC 2.4.2.17). Catalysed by ATP phosphoribosyltransferase: hisG (AltI4_13610).
(2) 1-(5-Phospho-D-ribosyl)-ATP => Phosphoribosyl-AMP. 1-(5-Phospho-D-ribosyl)-ATP + H2O <=> Phosphoribosyl-AMP + Diphosphate (R04035, EC 3.6.1.31). Catalysed by phosphoribosyl-AMP cyclohydrolase / phosphoribosyl-ATP pyrophosphohydrolase: hisE (AltI4_13540).
(3) Phosphoribosyl-AMP => 5-(5-Phospho-D-ribosylaminoformimino)-1-(5-phosphoribosyl)-imidazole-4-carboxamide. Phosphoribosyl-AMP + H2O <=> 5-(5-Phospho-D-ribosylaminoformimino)-1-(5-phosphoribosyl)-imidazole-4-carboxamide (R04037, EC 3.5.4.19). Catalysed by phosphoribosyl-AMP cyclohydrolase / phosphoribosyl-ATP pyrophosphohydrolase: hisE.
(4) 5-(5-Phospho-D-ribosylaminoformimino)-1-(5-phosphoribosyl)-imidazole-4-carboxamide <=> N-(5'-Phospho-D-1'-ribulosylformimino)-5-amino-1-(5''-phospho-D-ribosyl)-4-imidazolecarboxamide (R04640, EC 5.3.1.16). Catalysed by phosphoribosylformimino-5-aminoimidazole carboxamide ribotide isomerase: hisA (AltI4_13560).
(5) N-(5'-Phospho-D-1'-ribulosylformimino)-5-amino-1-(5''-phospho-D-ribosyl)-4-imidazolecarboxamide => D-erythro-1-(Imidazol-4-yl)glycerol 3-phosphate. N-(5'-Phospho-D-1'-ribulosylformimino)-5-amino-1-(5''-phospho-D-ribosyl)-4-imidazolecarboxamide + L-Glutamine <=> D-erythro-1-(Imidazol-4-yl)glycerol 3-phosphate + 1-(5'-Phosphoribosyl)-5-amino-4-imidazolecarboxamide + L-Glutamate (R04558, EC 4.3.2.10). Catalysed by imidazole glycerol-phosphate synthase subunit HisF: hisF (AltI4_13550); imidazole glycerol-phosphate synthase subunit HisH: hisH (AltI4_13570).
(6) D-erythro-1-(Imidazol-4-yl)glycerol 3-phosphate => 3-(Imidazol-4-yl)-2-oxopropyl phosphate. D-erythro-1-(Imidazol-4-yl)glycerol 3-phosphate <=> 3-(Imidazol-4-yl)-2-oxopropyl phosphate + H2O (R03457, EC 4.2.1.19). Catalysed by imidazoleglycerol-phosphate dehydratase / histidinol-phosphatase: hisB (AltI4_13580).
(7) 3-(Imidazol-4-yl)-2-oxopropyl phosphate => L-Histidinol phosphate. L-Histidinol phosphate + 2-Oxoglutarate <=> 3-(Imidazol-4-yl)-2-oxopropyl phosphate + L-Glutamate (R03243, EC 2.6.1.9). Catalysed by histidinol-phosphate aminotransferase: hisC_1 (AltI4_07840), hisC_2 (AltI4_13590), hisC_3 (AltI4_34370).
(8) L-Histidinol phosphate => L-Histidinol. L-Histidinol phosphate + H2O <=> L-Histidinol + Orthophosphate (R03013, EC 3.1.3.15). Catalysed by imidazoleglycerol-phosphate dehydratase / histidinol-phosphatase: hisB.
(9) L-Histidinol => L-Histidinal. L-Histidinol + NAD+ <=> L-Histidinal + NADH + H+ (R03012, EC 1.1.1.23). Catalysed by histidinol dehydrogenase: hisD (AltI4_13600).
(10) L-Histidinal => L-Histidine. L-Histidinal + H2O + NAD+ <=> L-Histidine + NADH + H+ (R01163, EC 1.1.1.23). Catalysed by histidinol dehydrogenase: hisD.

Shikimate pathway, phosphoenolpyruvate + erythrose-4P => chorismate (module M00022, complete in this genome)
(1) Phosphoenolpyruvate + D-Erythrose 4-phosphate => 2-Dehydro-3-deoxy-D-arabino-heptonate 7-phosphate. Reaction R01826.
(2) 2-Dehydro-3-deoxy-D-arabino-heptonate 7-phosphate => 3-Dehydroquinate. 2-Dehydro-3-deoxy-D-arabino-heptonate 7-phosphate <=> 3-Dehydroquinate + Orthophosphate (R03083, EC 4.2.3.4). Catalysed by 3-dehydroquinate synthase: aroB (AltI4_03500).
(3) 3-Dehydroquinate => 3-Dehydroshikimate. 3-Dehydroquinate <=> 3-Dehydroshikimate + H2O (R03084, EC 4.2.1.10). Catalysed by 3-dehydroquinate dehydratase II: aroQ (AltI4_42500).
(4) 3-Dehydroshikimate => Shikimate. Shikimate + NADP+ <=> 3-Dehydroshikimate + NADPH + H+ (R02413, EC 1.1.1.25). Catalysed by shikimate dehydrogenase: aroE (AltI4_00370).
(5) Shikimate => Shikimate 3-phosphate. ATP + Shikimate <=> ADP + Shikimate 3-phosphate (R02412, EC 2.7.1.71). Catalysed by shikimate kinase: aroK (AltI4_03510).
(6) Shikimate 3-phosphate => 5-O-(1-Carboxyvinyl)-3-phosphoshikimate. Phosphoenolpyruvate + Shikimate 3-phosphate <=> Orthophosphate + 5-O-(1-Carboxyvinyl)-3-phosphoshikimate (R03460, EC 2.5.1.19). Catalysed by 3-phosphoshikimate 1-carboxyvinyltransferase: aroA (AltI4_22760).
(7) 5-O-(1-Carboxyvinyl)-3-phosphoshikimate => Chorismate. 5-O-(1-Carboxyvinyl)-3-phosphoshikimate <=> Chorismate + Orthophosphate (R01714, EC 4.2.3.5). Catalysed by chorismate synthase: aroC (AltI4_29040).

Glycolysis, core module involving three-carbon compounds (module M00002, complete in this genome)
(1) Glycerone phosphate <=> D-Glyceraldehyde 3-phosphate. D-Glyceraldehyde 3-phosphate <=> Glycerone phosphate (R01015, EC 5.3.1.1). Catalysed by triosephosphate isomerase (TIM): tpiA (AltI4_19750).
(2) D-Glyceraldehyde 3-phosphate <=> 3-Phospho-D-glyceroyl phosphate. D-Glyceraldehyde 3-phosphate + Orthophosphate + NAD+ <=> 3-Phospho-D-glyceroyl phosphate + NADH + H+ (R01061, EC 1.2.1.12). Catalysed by glyceraldehyde 3-phosphate dehydrogenase (phosphorylating): gapA (AltI4_19350), gapB (AltI4_19420).
(3) 3-Phospho-D-glyceroyl phosphate <=> 3-Phospho-D-glycerate. ATP + 3-Phospho-D-glycerate <=> ADP + 3-Phospho-D-glyceroyl phosphate (R01512, EC 2.7.2.3). Catalysed by phosphoglycerate kinase: pgk (AltI4_33890).
(4) 3-Phospho-D-glycerate <=> 2-Phospho-D-glycerate. 2-Phospho-D-glycerate <=> 3-Phospho-D-glycerate (R01518, EC 5.4.2.12). Catalysed by 2,3-bisphosphoglycerate-independent phosphoglycerate mutase: gpmI (AltI4_03860).
(5) 2-Phospho-D-glycerate <=> Phosphoenolpyruvate. 2-Phospho-D-glycerate <=> Phosphoenolpyruvate + H2O (R00658, EC 4.2.1.11). Catalysed by enolase 1/2/3: eno (AltI4_11570).
(6) Phosphoenolpyruvate => Pyruvate. ATP + Pyruvate <=> ADP + Phosphoenolpyruvate (R00200, EC 2.7.1.40). Catalysed by pyruvate kinase: pykA (AltI4_19260).

Pentose phosphate pathway, non-oxidative phase, fructose-6P => ribose-5P (module M00007, complete in this genome)
(1) D-Fructose 6-phosphate + D-Glyceraldehyde 3-phosphate <=> D-Erythrose 4-phosphate + D-Xylulose 5-phosphate (R01067, EC 2.2.1.1). Catalysed by transketolase: tkt_1 (AltI4_05650), tkt1 (AltI4_33910), tkt_2 (AltI4_40390).
(2) D-Erythrose 4-phosphate + D-Fructose 6-phosphate <=> Sedoheptulose 7-phosphate + D-Glyceraldehyde 3-phosphate. Sedoheptulose 7-phosphate + D-Glyceraldehyde 3-phosphate <=> D-Erythrose 4-phosphate + D-Fructose 6-phosphate (R08575, EC 2.2.1.2). Catalysed by transaldolase: tal_1 (AltI4_10390), tal_2 (AltI4_40380).
(3) Sedoheptulose 7-phosphate + D-Glyceraldehyde 3-phosphate <=> D-Ribose 5-phosphate + D-Xylulose 5-phosphate (R01641, EC 2.2.1.1). Catalysed by transketolase: tkt_1, tkt1, tkt_2.
(4) D-Xylulose 5-phosphate <=> D-Ribulose 5-phosphate. D-Ribulose 5-phosphate <=> D-Xylulose 5-phosphate (R01529, EC 5.1.3.1). Catalysed by ribulose-phosphate 3-epimerase: rpe (AltI4_03440).
(5) D-Ribulose 5-phosphate <=> D-Ribose 5-phosphate. D-Ribose 5-phosphate <=> D-Ribulose 5-phosphate (R01056, EC 5.3.1.6). Catalysed by ribose 5-phosphate isomerase A: rpiA (AltI4_32360).

Citrate cycle, first carbon oxidation, oxaloacetate => 2-oxoglutarate (module M00010, complete in this genome)
(1) Oxaloacetate + Acetyl-CoA => Citrate. Citrate + CoA <=> Acetyl-CoA + H2O + Oxaloacetate (R00351, EC 2.3.3.1, 2.3.3.5). Catalysed by citrate synthase: gltA (AltI4_20160); 2-methylcitrate synthase: prpC (AltI4_10100).
(2) Citrate => Isocitrate. Citrate <=> cis-Aconitate + H2O (R01325, EC 4.2.1.3). Catalysed by aconitate hydratase 2 / 2-methylisocitrate dehydratase: acnB_1 (AltI4_08950), acnB_2 (AltI4_34860); aconitate hydratase A / 2-methylisocitrate dehydratase: acnA (AltI4_37980). Then: Isocitrate <=> cis-Aconitate + H2O (R01900, EC 4.2.1.3). Catalysed by aconitate hydratase 2 / 2-methylisocitrate dehydratase: acnB_1, acnB_2; aconitate hydratase A / 2-methylisocitrate dehydratase: acnA. Alternatively: Citrate <=> Isocitrate (R01324, EC 4.2.1.3). Catalysed by aconitate hydratase 2 / 2-methylisocitrate dehydratase: acnB_1, acnB_2; aconitate hydratase A / 2-methylisocitrate dehydratase: acnA.
(3) Isocitrate => 2-Oxoglutarate. Isocitrate + NADP+ <=> Oxalosuccinate + NADPH + H+ (R01899, EC 1.1.1.42). Catalysed by isocitrate dehydrogenase: idh (AltI4_19110). Then: Oxalosuccinate <=> 2-Oxoglutarate + CO2 (R00268, EC 1.1.1.42). Catalysed by isocitrate dehydrogenase: idh. Alternatively: Isocitrate + NADP+ <=> 2-Oxoglutarate + CO2 + NADPH + H+ (R00267, EC 1.1.1.42). Catalysed by isocitrate dehydrogenase: idh. Alternatively: Isocitrate + NAD+ <=> 2-Oxoglutarate + CO2 + NADH + H+ (R00709, EC 1.1.1.41). Catalysed by isocitrate dehydrogenase (NAD+): AltI4_31160.

Tryptophan biosynthesis, chorismate => tryptophan (module M00023, complete in this genome)
(1) Chorismate => Anthranilate. Chorismate + Ammonia <=> Anthranilate + Pyruvate + H2O (R00985, EC 4.1.3.27). Catalysed by anthranilate synthase component I: trpE (AltI4_14490); anthranilate synthase component II: AltI4_14480. Alternatively: Chorismate + L-Glutamine <=> Anthranilate + Pyruvate + L-Glutamate (R00986, EC 4.1.3.27). Catalysed by anthranilate synthase component I: trpE; anthranilate synthase component II: AltI4_14480.
(2) Anthranilate => N-(5-Phospho-D-ribosyl)anthranilate. Reaction R01073.
(3) N-(5-Phospho-D-ribosyl)anthranilate => 1-(2-Carboxyphenylamino)-1-deoxy-D-ribulose 5-phosphate. Reaction R03509.
(4) 1-(2-Carboxyphenylamino)-1-deoxy-D-ribulose 5-phosphate => Indoleglycerol phosphate. Reaction R03508.
(5) Indoleglycerol phosphate => L-Tryptophan. L-Serine + Indoleglycerol phosphate <=> L-Tryptophan + D-Glyceraldehyde 3-phosphate + H2O (R02722, EC 4.2.1.20). Catalysed by tryptophan synthase alpha chain: trpA (AltI4_14440).

Proline biosynthesis, glutamate => proline (module M00015, complete in this genome)
(1) L-Glutamate => L-Glutamyl 5-phosphate. ATP + L-Glutamate <=> ADP + L-Glutamyl 5-phosphate (R00239, EC 2.7.2.11). Catalysed by glutamate 5-kinase: proB_1 (AltI4_19840), proB_2 (AltI4_43940).
(2) L-Glutamyl 5-phosphate => L-Glutamate 5-semialdehyde. L-Glutamate 5-semialdehyde + Orthophosphate + NADP+ <=> L-Glutamyl 5-phosphate + NADPH + H+ (R03313, EC 1.2.1.41). Catalysed by glutamate-5-semialdehyde dehydrogenase: proA_1 (AltI4_19850), proA_2 (AltI4_43930).
(3) L-Glutamate 5-semialdehyde => (S)-1-Pyrroline-5-carboxylate. L-Glutamate 5-semialdehyde <=> (S)-1-Pyrroline-5-carboxylate + H2O (R03314). Non-enzymatic.
(4) (S)-1-Pyrroline-5-carboxylate => L-Proline. L-Proline + NADP+ <=> (S)-1-Pyrroline-5-carboxylate + NADPH + H+ (R01251, EC 1.5.1.2). Catalysed by pyrroline-5-carboxylate reductase: proC (AltI4_10460).

Arginine biosynthesis, ornithine => arginine (module M00844, complete in this genome)
(1) Carbamoyl phosphate + L-Ornithine => L-Citrulline. Carbamoyl phosphate + L-Ornithine <=> Orthophosphate + L-Citrulline (R01398, EC 2.1.3.3). Catalysed by ornithine carbamoyltransferase: argF-1 (AltI4_03720).
(2) L-Citrulline + L-Aspartate => N-(L-Arginino)succinate. ATP + L-Citrulline + L-Aspartate <=> AMP + Diphosphate + N-(L-Arginino)succinate (R01954, EC 6.3.4.5). Catalysed by argininosuccinate synthase: argG (AltI4_03710).
(3) N-(L-Arginino)succinate => L-Arginine + Fumarate. N-(L-Arginino)succinate <=> Fumarate + L-Arginine (R01086, EC 4.3.2.1). Catalysed by argininosuccinate lyase: argH (AltI4_03700).

Cysteine biosynthesis, serine => cysteine (module M00021, complete in this genome)
(1) L-Serine => O-Acetyl-L-serine. L-Serine + Acetyl-CoA <=> O-Acetyl-L-serine + CoA (R00586, EC 2.3.1.30). Catalysed by serine O-acetyltransferase: cysE_1 (AltI4_11880), cysE_2 (AltI4_40660).
(2) O-Acetyl-L-serine + Hydrogen sulfide => L-Cysteine. O-Acetyl-L-serine + Hydrogen sulfide <=> L-Cysteine + Acetate (R00897, EC 2.5.1.47). Catalysed by cysteine synthase: cysK_1 (AltI4_23230), cysK_2 (AltI4_35880).

Methionine biosynthesis, aspartate => homoserine => methionine (module M00017, partly present)
(1) L-Aspartate => 4-Phospho-L-aspartate. Reaction R00480 (thrA), as in step 1 of module M00016.
(2) 4-Phospho-L-aspartate => L-Aspartate 4-semialdehyde. Reaction R02291 (asd, asd-1), as in step 2 of module M00016.
(3) L-Aspartate 4-semialdehyde => L-Homoserine. L-Homoserine + NAD+ <=> L-Aspartate 4-semialdehyde + NADH + H+ (R01773, EC 1.1.1.3). Catalysed by bifunctional aspartokinase / homoserine dehydrogenase 1: thrA. Alternatively: L-Homoserine + NADP+ <=> L-Aspartate 4-semialdehyde + NADPH + H+ (R01775, EC 1.1.1.3). Catalysed by bifunctional aspartokinase / homoserine dehydrogenase 1: thrA.
(4) L-Homoserine => O-Succinyl-L-homoserine. Succinyl-CoA + L-Homoserine <=> CoA + O-Succinyl-L-homoserine (R01777, EC 2.3.1.46). Catalysed by homoserine O-succinyltransferase/O-acetyltransferase: metA (AltI4_29730).
(5) O-Succinyl-L-homoserine => L-Cystathionine. Reaction R03260.
(6) From the product of step 3: L-Homoserine => O-Phospho-L-homoserine. ATP + L-Homoserine <=> ADP + O-Phospho-L-homoserine (R01771, EC 2.7.1.39). Catalysed by homoserine kinase: thrB (AltI4_10340).
(7) O-Phospho-L-homoserine => L-Cystathionine. Reaction R13363.
(8) L-Cystathionine => L-Homocysteine. L-Cystathionine + H2O <=> L-Homocysteine + Ammonia + Pyruvate (R01286, EC 4.4.1.13). Catalysed by cysteine-S-conjugate beta-lyase: AltI4_09310.
(9) L-Homocysteine => L-Methionine. Reaction R00946 or R04405.

Arginine biosynthesis, glutamate => acetylcitrulline => arginine (module M00845, partly present)
(1) L-Glutamate => N-Acetyl-L-glutamate. Acetyl-CoA + L-Glutamate <=> CoA + N-Acetyl-L-glutamate (R00259, EC 2.3.1.1). Catalysed by amino-acid N-acetyltransferase: argA (AltI4_03690).
(2) N-Acetyl-L-glutamate => N-Acetyl-L-glutamate 5-phosphate. ATP + N-Acetyl-L-glutamate <=> ADP + N-Acetyl-L-glutamate 5-phosphate (R02649, EC 2.7.2.8). Catalysed by acetylglutamate kinase: argB (AltI4_03730).
(3) N-Acetyl-L-glutamate 5-phosphate => N-Acetyl-L-glutamate 5-semialdehyde. N-Acetyl-L-glutamate 5-semialdehyde + Orthophosphate + NADP+ <=> N-Acetyl-L-glutamate 5-phosphate + NADPH + H+ (R03443, EC 1.2.1.38). Catalysed by N-acetyl-gamma-glutamyl-phosphate reductase: argC (AltI4_03740).
(4) N-Acetyl-L-glutamate 5-semialdehyde => N-Acetylornithine. N-Acetylornithine + 2-Oxoglutarate <=> N-Acetyl-L-glutamate 5-semialdehyde + L-Glutamate (R02283, EC 2.6.1.11). Catalysed by acetylornithine/N-succinyldiaminopimelate aminotransferase: argD.
(5) N-Acetylornithine + Carbamoyl phosphate => N-Acetyl-L-citrulline. Reaction R07245.
(6) N-Acetyl-L-citrulline => L-Citrulline. Reaction R09107.
(7) L-Citrulline + L-Aspartate => N-(L-Arginino)succinate. Reaction R01954 (argG), as in step 2 of module M00844.
(8) N-(L-Arginino)succinate => L-Arginine + Fumarate. Reaction R01086 (argH), as in step 3 of module M00844.

Phenylalanine biosynthesis, chorismate => phenylpyruvate => phenylalanine (module M00024, partly present)
(1) Chorismate <=> Prephenate (R01715, EC 5.4.99.5). Catalysed by chorismate mutase / prephenate dehydratase: pheA (AltI4_27980); chorismate mutase / prephenate dehydrogenase: tyrA (AltI4_27990).
(2) Prephenate => Phenylpyruvate. Prephenate <=> Phenylpyruvate + H2O + CO2 (R01373, EC 4.2.1.51). Catalysed by chorismate mutase / prephenate dehydratase: pheA.
(3) Phenylpyruvate => L-Phenylalanine. L-Phenylalanine + 2-Oxoglutarate <=> Phenylpyruvate + L-Glutamate (R00694, EC 2.6.1.1, 2.6.1.9). Catalysed by aspartate aminotransferase: aspC (AltI4_23440); histidinol-phosphate aminotransferase: hisC_1, hisC_2, hisC_3.

Tyrosine biosynthesis, chorismate => HPP => tyrosine (module M00025, partly present)
(1) Chorismate => Prephenate. Reaction R01715 (pheA, tyrA), as in step 1 of module M00024.
(2) Prephenate => 3-(4-Hydroxyphenyl)pyruvate. Prephenate + NAD+ <=> 3-(4-Hydroxyphenyl)pyruvate + CO2 + NADH + H+ (R01728, EC 1.3.1.12). Catalysed by chorismate mutase / prephenate dehydrogenase: tyrA.
(3) 3-(4-Hydroxyphenyl)pyruvate => L-Tyrosine. L-Tyrosine + 2-Oxoglutarate <=> 3-(4-Hydroxyphenyl)pyruvate + L-Glutamate (R00734, EC 2.6.1.1, 2.6.1.9). Catalysed by aspartate aminotransferase: aspC; histidinol-phosphate aminotransferase: hisC_1, hisC_2, hisC_3.

Isoleucine biosynthesis, pyruvate => 2-oxobutanoate (module M00535, partly present)
(1) Pyruvate => (R)-2-Methylmalate. Reaction R07399.
(2) (R)-2-Methylmalate => 2-Methylmaleate. (R)-2-Methylmalate <=> 2-Methylmaleate + H2O (R03896, EC 4.2.1.35). Catalysed by 3-isopropylmalate/(R)-2-methylmalate dehydratase large subunit: leuC (AltI4_11530); 3-isopropylmalate/(R)-2-methylmalate dehydratase small subunit: leuD (AltI4_11520).
(3) 2-Methylmaleate => D-erythro-3-Methylmalate. 2-Methylmaleate + H2O <=> D-erythro-3-Methylmalate (R03898, EC 4.2.1.35). Catalysed by 3-isopropylmalate/(R)-2-methylmalate dehydratase large subunit: leuC; 3-isopropylmalate/(R)-2-methylmalate dehydratase small subunit: leuD.
(4) D-erythro-3-Methylmalate => 2-Oxobutanoate. 2-Oxobutanoate + CO2 + NADH + H+ <=> D-erythro-3-Methylmalate + NAD+ (R00994, EC 1.1.1.85). Catalysed by 3-isopropylmalate dehydrogenase: leuB (AltI4_11540).

Serine biosynthesis, glycerate-3P => serine (module M00020, partly present)
(1) 3-Phospho-D-glycerate <=> 3-Phosphonooxypyruvate. Reaction R01513.
(2) 3-Phosphonooxypyruvate <=> O-Phospho-L-serine. O-Phospho-L-serine + 2-Oxoglutarate <=> 3-Phosphonooxypyruvate + L-Glutamate (R04173, EC 2.6.1.52). Catalysed by phosphoserine aminotransferase: serC (AltI4_22770).
(3) O-Phospho-L-serine => L-Serine. O-Phospho-L-serine + H2O <=> L-Serine + Orthophosphate (R00582, EC 3.1.3.3). Catalysed by phosphoserine phosphatase: serB (AltI4_12880).

Further reactions
* L-Threonine => 2-Oxobutanoate. L-Threonine <=> 2-Oxobutanoate + Ammonia (R00996, EC 4.3.1.19). Catalysed by threonine dehydratase: ilvA (AltI4_43700).
* L-Methionine => S-Adenosyl-L-methionine. Orthophosphate + Diphosphate + S-Adenosyl-L-methionine <=> ATP + L-Methionine + H2O (R00177, EC 2.5.1.6). Catalysed by S-adenosylmethionine synthetase: metK (AltI4_33920).
* S-Adenosyl-L-homocysteine => S-Ribosyl-L-homocysteine. S-Adenosyl-L-homocysteine + H2O <=> S-Ribosyl-L-homocysteine + Adenine (R00194, EC 3.2.2.9). Catalysed by adenosylhomocysteine nucleosidase: AltI4_15170.
* LysW-gamma-L-alpha-aminoadipate 6-semialdehyde => LysW-gamma-L-lysine. LysW-gamma-L-alpha-aminoadipate 6-semialdehyde + L-Glutamate <=> LysW-gamma-L-lysine + 2-Oxoglutarate (R09778, EC 2.6.1.118). Catalysed by [amino-group carrier protein]-gamma-(L-lysyl/L-ornithyl)-L-glutamate aminotransferase: gabT (AltI4_27570).
* LysW-L-glutamate 5-semialdehyde => LysW-L-ornithine. LysW-L-glutamate 5-semialdehyde + L-Glutamate <=> LysW-L-ornithine + 2-Oxoglutarate (R10932, EC 2.6.1.-). Catalysed by [amino-group carrier protein]-gamma-(L-lysyl/L-ornithyl)-L-glutamate aminotransferase: gabT.
* D-Fructose 6-phosphate <=> D-Fructose 1,6-bisphosphate. ATP + D-Fructose 6-phosphate <=> ADP + D-Fructose 1,6-bisphosphate (R00756, EC 2.7.1.11). Catalysed by 6-phosphofructokinase 1: pfkA (AltI4_20630).
* L-Arogenate => L-Phenylalanine. L-Arogenate <=> L-Phenylalanine + H2O + CO2 (R00691, EC 4.2.1.51). Catalysed by chorismate mutase / prephenate dehydratase: pheA.
* D-Ribose 5-phosphate => 5-Phospho-alpha-D-ribose 1-diphosphate. ATP + D-Ribose 5-phosphate <=> AMP + 5-Phospho-alpha-D-ribose 1-diphosphate (R01049, EC 2.7.6.1). Catalysed by ribose-phosphate pyrophosphokinase: prs (AltI4_15490).
* 3-Methyl-2-oxobutanoic acid => alpha-Isopropylmalate. alpha-Isopropylmalate + CoA <=> Acetyl-CoA + 3-Methyl-2-oxobutanoic acid + H2O (R01213, EC 2.3.3.13). Catalysed by 2-isopropylmalate synthase: leuA (AltI4_11550), leuA-2 (AltI4_26470).
* alpha-Isopropylmalate => (2R,3S)-3-Isopropylmalate. (2R,3S)-3-Isopropylmalate <=> alpha-Isopropylmalate (R10170, EC 4.2.1.33). Catalysed by 3-isopropylmalate/(R)-2-methylmalate dehydratase large subunit: leuC; 3-isopropylmalate/(R)-2-methylmalate dehydratase small subunit: leuD.
* (2R,3S)-3-Isopropylmalate => 4-Methyl-2-oxopentanoate. (2R,3S)-3-Isopropylmalate + NAD+ <=> 4-Methyl-2-oxopentanoate + CO2 + NADH + H+ (R10052, EC 1.1.1.85). Catalysed by 3-isopropylmalate dehydrogenase: leuB.
* L-Aspartate <=> Oxaloacetate. L-Aspartate + 2-Oxoglutarate <=> Oxaloacetate + L-Glutamate (R00355, EC 2.6.1.1). Catalysed by aspartate aminotransferase: aspC.
* L-Glutamine => L-Glutamate. 2 L-Glutamate + NADP+ <=> L-Glutamine + 2-Oxoglutarate + NADPH + H+ (R00114, EC 1.4.1.13). Catalysed by glutamate synthase (NADPH) large chain: gltB (AltI4_10030); glutamate synthase (NADPH) small chain: gltD (AltI4_10020).
* Glycine <=> L-Serine. 5,10-Methylenetetrahydrofolate + Glycine + H2O <=> Tetrahydrofolate + L-Serine (R00945, EC 2.1.2.1). Catalysed by glycine hydroxymethyltransferase: glyA (AltI4_12970).
* L-Serine => Pyruvate. L-Serine <=> Pyruvate + Ammonia (R00220, EC 4.3.1.17, 4.3.1.19). Catalysed by L-serine dehydratase: sdaA (AltI4_21390); threonine dehydratase: ilvA.
* (S)-1-Pyrroline-5-carboxylate => L-Proline. L-Proline + NAD+ <=> (S)-1-Pyrroline-5-carboxylate + NADH + H+ (R01248, EC 1.5.1.2). Catalysed by pyrroline-5-carboxylate reductase: proC.
* O-Phospho-L-serine => L-Cysteine. O-Phospho-L-serine + Hydrogen sulfide <=> L-Cysteine + Orthophosphate (R07274, EC 2.5.1.47). Catalysed by cysteine synthase: cysK_1, cysK_2.
* L-Phenylalanine => L-Tyrosine. Tetrahydrobiopterin + L-Phenylalanine + Oxygen <=> Dihydrobiopterin + L-Tyrosine + H2O (R01795, EC 1.14.16.1). Catalysed by phenylalanine-4-hydroxylase: phhA (AltI4_29490).
* L-Histidinol => L-Histidine. L-Histidinol + 2 NAD+ + H2O <=> L-Histidine + 2 NADH + 2 H+ (R01158, EC 1.1.1.23). Catalysed by histidinol dehydrogenase: hisD.
* L-Leucine <=> 4-Methyl-2-oxopentanoate. L-Leucine + 2-Oxoglutarate <=> 4-Methyl-2-oxopentanoate + L-Glutamate (R01090, EC 2.6.1.42). Catalysed by branched-chain amino acid aminotransferase: ilvE2, ilvE.

Modules complete in this genome
* Valine/isoleucine biosynthesis, pyruvate => valine / 2-oxobutanoate => isoleucine (M00019)
* Cysteine biosynthesis, serine => cysteine (M00021)
* Shikimate pathway, phosphoenolpyruvate + erythrose-4P => chorismate (M00022)
* Tryptophan biosynthesis, chorismate => tryptophan (M00023)
* Histidine biosynthesis, PRPP => histidine (M00026)
* Citrate cycle, first carbon oxidation, oxaloacetate => 2-oxoglutarate (M00010)
* Glycolysis, core module involving three-carbon compounds (M00002)
* PRPP biosynthesis, ribose-5P => PRPP (M00005)
* Pentose phosphate pathway, non-oxidative phase, fructose-6P => ribose-5P (M00007)
* Proline biosynthesis, glutamate => proline (M00015)
* Lysine biosynthesis, succinyl-DAP pathway, aspartate => lysine (M00016)
* Isoleucine biosynthesis, threonine => 2-oxobutanoate => isoleucine (M00570)
* Leucine biosynthesis, 2-oxoisovalerate => 2-oxoisocaproate (M00432)
* Arginine biosynthesis, ornithine => arginine (M00844)
